One subsystem of Path2Models BMID000000140404, a genome-scale metabolic model of Rattus norvegicus: 39 reactions and 53 genes.
The model assigns no subsystems; reactions are grouped by the KEGG pathway of their KEGG reaction, so a group may be only a fragment of its pathway. Arrows are two-way because the pipeline did not curate directions.

- acetoacetate + succinyl-CoA(5-) <-> acetoacetyl-CoA(4-) + succinate(2-) in the intracellular. succinyl-CoA:acetoacetate CoA-transferase (EC 2.8.3.5), encoded by Oxct2b or Oxct2b or Oxct1.
- CoA + acetoacetyl-CoA(4-) <-> 2 acetyl-CoA(4-) in the intracellular. Acetyl-CoA:acetyl-CoA C-acetyltransferase (EC 2.3.1.16, 2.3.1.9), encoded by Acat1 or Acat2.
- H(+) + CoA + (3S)-3-hydroxy-3-methylglutaryl-CoA(5-) <-> acetoacetyl-CoA(4-) + H2O + acetyl-CoA(4-) in the intracellular. acetyl-CoA:acetoacetyl-CoA C-acetyltransferase (thioester-hydrolysing, carboxymethyl-forming) (EC 2.3.3.10, 4.1.3.5), encoded by Hmgcs2 or Hmgcs1.
- acetoacetate + acetyl-CoA(4-) <-> (3S)-3-hydroxy-3-methylglutaryl-CoA(5-) in the intracellular. (S)-3-hydroxy-3-methylglutaryl-CoA acetoacetate-lyase (acetyl-CoA-forming) (EC 4.1.3.4), encoded by Hmgcl.
- H2O + 3-methylglutaconyl-CoA <-> (3S)-3-hydroxy-3-methylglutaryl-CoA(5-) in the intracellular. (S)-3-Hydroxy-3-methylglutaryl-CoA hydro-lyase (trans-3-methylglutaconyl-CoA-forming) (EC 4.2.1.18), encoded by Auh.
- CoA + 2-methylacetoacetyl-CoA(4-) <-> acetyl-CoA(4-) + propionyl-CoA(4-) in the intracellular. acetyl-CoA:propanoyl-CoA 2-C-acetyltransferase (EC 2.3.1.16, 2.3.1.9), encoded by Acaa2 or Hadhb or Acaa1a or Acaa1b.
- H(+) + (S)-methylmalonyl-CoA(5-) + ADP + phosphate <-> ATP + bicarbonate + propionyl-CoA(4-) in the intracellular. Propanoyl-CoA:carbon-dioxide ligase (ADP-forming) (EC 6.4.1.3), encoded by Pccb or Pcca.
- H(+) + ADP + phosphate + 3-methylglutaconyl-CoA <-> ATP + 3-methylbut-2-enoyl-CoA + bicarbonate in the intracellular. 3-Methylcrotonoyl-CoA:carbon-dioxide ligase (ADP-forming) (EC 6.4.1.4), encoded by Mccc1 or Mccc2.
- H2O + 3-methylbut-2-enoyl-CoA <-> 3-hydroxyisovaleryl-CoA in the intracellular. 3-Hydroxyisopentyl-CoA hydro-lyase (EC 4.2.1.17), encoded by Echs1 or Echs1 or Hadha or Ehhadh.
- H(+) + isovaleryl-CoA + FAD <-> H(+) + FADH2 + 3-methylbut-2-enoyl-CoA in the intracellular. 3-methylbutanoyl-CoA:(acceptor) 2,3-oxidoreductase (EC 1.3.8.4, 1.3.8.7, 1.3.99.10, 1.3.99.3), encoded by Ivd or Acadm.
- CoA + NAD(+) + (S)-methylmalonate semialdehyde <-> NADH(2-) + CO(2) + propionyl-CoA(4-) in the intracellular. (S)-Methylmalonate semialdehyde:NAD+ oxidoreductase (CoA-propanoylating) (EC 1.2.1.27), encoded by Aldh6a1.
- 2 H(+) + (S)-3-methyl-2-oxovalerate + Thiamine diphosphate <-> CO(2) + 2-Methyl-1-hydroxybutyl-TPP in the intracellular. R07603 (EC 1.2.4.4), encoded by Bckdha or Bckdhb.
- H(+) + [Dihydrolipoyllysine-residue (2-methylpropanoyl)transferase] S-(2-methylbutanoyl)dihydrolipoyllysine + Thiamine diphosphate <-> 2-Methyl-1-hydroxybutyl-TPP + Enzyme N6-(lipoyl)lysine in the intracellular. R07604 (EC 1.2.4.4), encoded by Bckdha or Bckdhb.
- H(+) + NADH(2-) + Enzyme N6-(lipoyl)lysine <-> dihydrolipoylprotein + NAD(+) in the intracellular. enzyme N6-(dihydrolipoyl)lysine:NAD+ oxidoreductase (EC 1.8.1.4), encoded by Dld or Ogdhl or Dlst or Ogdh.
- dihydrolipoylprotein + 2-methylbutanoyl-CoA <-> CoA + [Dihydrolipoyllysine-residue (2-methylpropanoyl)transferase] S-(2-methylbutanoyl)dihydrolipoyllysine in the intracellular. (S)-2-methylbutanoyl-CoA:enzyme N6-(dihydrolipoyl)lysine S-(2-methylbutanoyl)transferase (EC 2.3.1.168), encoded by Dbt.
- dihydrolipoylprotein + isobutyryl-CoA <-> CoA + [Dihydrolipoyllysine-residue (2-methylpropanoyl)transferase] S-(2-methylpropanoyl)dihydrolipoyllysine in the intracellular. 2-methylpropanoyl-CoA:enzyme N6-(dihydrolipoyl)lysine S-(2-methylpropanoyl)transferase (EC 2.3.1.168), encoded by Dbt.
- H(+) + [Dihydrolipoyllysine-residue (2-methylpropanoyl)transferase] S-(2-methylpropanoyl)dihydrolipoyllysine + Thiamine diphosphate <-> 2-Methyl-1-hydroxypropyl-TPP + Enzyme N6-(lipoyl)lysine in the intracellular. R07600 (EC 1.2.4.4), encoded by Bckdha or Bckdhb.
- 2 H(+) + 3-methyl-2-oxobutanoate + Thiamine diphosphate <-> CO(2) + 2-Methyl-1-hydroxypropyl-TPP in the intracellular. R07599 (EC 1.2.4.4), encoded by Bckdha or Bckdhb.
- 2 H(+) + 4-methyl-2-oxopentanoate + Thiamine diphosphate <-> CO(2) + 3-Methyl-1-hydroxybutyl-TPP in the intracellular. R07601 (EC 1.2.4.4), encoded by Bckdha or Bckdhb.
- H(+) + [Dihydrolipoyllysine-residue (2-methylpropanoyl)transferase] S-(3-methylbutanoyl)dihydrolipoyllysine + Thiamine diphosphate <-> 3-Methyl-1-hydroxybutyl-TPP + Enzyme N6-(lipoyl)lysine in the intracellular. R07602 (EC 1.2.4.4), encoded by Bckdha or Bckdhb.
- dihydrolipoylprotein + isovaleryl-CoA <-> CoA + [Dihydrolipoyllysine-residue (2-methylpropanoyl)transferase] S-(3-methylbutanoyl)dihydrolipoyllysine in the intracellular. 3-methylbutanoyl-CoA:enzyme N6-(dihydrolipoyl)lysine S-(3-methylbutanoyl)transferase (EC 2.3.1.168), encoded by Dbt.
- 3-hydroxy-2-isobutyrate + NAD(+) <-> H(+) + NADH(2-) + (S)-methylmalonate semialdehyde in the intracellular. 3-Hydroxy-2-methylpropanoate:NAD+ oxidoreductase (EC 1.1.1.31, 1.1.1.35), encoded by Hadh or Ehhadh or Hibadh.
- H2O + dioxygen + (S)-methylmalonate semialdehyde <-> H(+) + methylmalonate(2-) + hydrogen peroxide in the intracellular. (S)-Methylmalonate semialdehyde:oxygen oxidoreductase (EC 1.2.3.1), encoded by Aox2 or Aox4 or Aox3 or Aox1.
- H2O + NAD(+) + (S)-methylmalonate semialdehyde <-> 2 H(+) + NADH(2-) + methylmalonate(2-) in the intracellular. (S)-Methylmalonate semialdehyde:NAD+ oxidoreductase (EC 1.2.1.3), encoded by Aldh7a1 or Aldh2 or Aldh1b1 or Aldh9a1 or Aldh3a2.
- H(+) + NADH(2-) + 2-methylacetoacetyl-CoA(4-) <-> (2S,3S)-3-hydroxy-2-methylbutanoyl-CoA(4-) + NAD(+) in the intracellular. (2S,3S)-3-hydroxy-2-methylbutanoyl-CoA:NAD+ oxidoreductase (EC 1.1.1.178, 1.1.1.35), encoded by Hadh or Ehhadh or Hsd17b10.
- H2O + 2-methylbut-2-enoyl-CoA <-> (2S,3S)-3-hydroxy-2-methylbutanoyl-CoA(4-) in the intracellular. (2S,3S)-3-Hydroxy-2-methylbutanoyl-CoA hydro-liase (EC 4.2.1.17), encoded by Echs1 or Echs1 or Hadha or Ehhadh.
- H(+) + NADH(2-) + NH4(+) + 4-methyl-2-oxopentanoate <-> L-leucine zwitterion + H2O + NAD(+) in the intracellular. L-leucine:NAD+ oxidoreductase (deaminating) (EC 1.4.1.9), encoded by Bcat1 or Bcat2.
- 4-methyl-2-oxopentanoate + L-glutamate <-> L-leucine zwitterion + 2-oxoglutarate in the intracellular. L-Leucine:2-oxoglutarate aminotransferase (EC 2.6.1.42, 2.6.1.6, 2.6.1.67), encoded by Bcat1 or Bcat2.
- 3-methyl-2-oxobutanoate + L-glutamate <-> L-valine zwitterion + 2-oxoglutarate in the intracellular. L-Valine:2-oxoglutarate aminotransferase (EC 2.6.1.42, 2.6.1.6), encoded by Bcat1 or Bcat2.
- 2-oxoglutarate + L-isoleucine zwitterion <-> (S)-3-methyl-2-oxovalerate + L-glutamate in the intracellular. L-Isoleucine:2-oxoglutarate aminotransferase (EC 2.6.1.42, 2.6.1.67), encoded by Bcat1 or Bcat2 or Il4i1 or 4930438A08Rikl or Lao1.
- H2O + L-isoleucine zwitterion + dioxygen <-> NH4(+) + hydrogen peroxide + (S)-3-methyl-2-oxovalerate in the intracellular. L-Isoleucine:oxygen oxidoreductase (deaminating) (EC 1.4.3.2), encoded by Il4i1 or 4930438A08Rikl or Lao1 or Bcat1 or Bcat2.
- H(+) + NADH(2-) + NH4(+) + 3-methyl-2-oxobutanoate <-> L-valine zwitterion + H2O + NAD(+) in the intracellular. L-Valine:NAD+ oxidoreductase(deaminating) (EC 1.4.1.23, 1.4.1.9), encoded by Bcat1 or Bcat2.
- 2-oxoglutarate + (S)-3-aminoisobutyric acid zwitterion <-> L-glutamate + (S)-methylmalonate semialdehyde in the intracellular. L-3-amino-isobutanoate:2-oxoglutarate aminotransferase (EC 2.6.1.22), encoded by Abat.
- AH2 + methacrylyl-CoA <-> isobutyryl-CoA + an oxidized electron acceptor in the intracellular. 2-methylpropanoyl-CoA:(acceptor) 2,3-oxidoreductase (EC 1.3.8.1, 1.3.8.7, 1.3.99.-, 1.3.99.12), encoded by Acadsb or Acadm or Acads or Acad8.
- AH2 + 2-methylbut-2-enoyl-CoA <-> 2-methylbutanoyl-CoA + an oxidized electron acceptor in the intracellular. (S)-2-methylbutanoyl-CoA:acceptor 2,3-oxidoreductase (EC 1.3.8.1, 1.3.8.7, 1.3.99.12, 1.3.99.2, 1.3.99.3), encoded by Acadsb or Acadm or Acads.
- succinyl-CoA(5-) <-> (R)-methylmalonyl-CoA(5-) in the intracellular. (R)-Methylmalonyl-CoA CoA-carbonylmutase (EC 5.4.99.2), encoded by Mmut.
- (R)-methylmalonyl-CoA(5-) <-> (S)-methylmalonyl-CoA(5-) in the intracellular. Methylmalonyl-CoA epimerase (EC 5.1.99.1), encoded by Mcee.
- H2O + methacrylyl-CoA <-> (S)-3-hydroxyisobutyryl-CoA in the intracellular. (S)-3-Hydroxyisobutyryl-CoA hydro-lyase (EC 4.2.1.17), encoded by Echs1 or Echs1 or Hadha or Ehhadh.
- H2O + (S)-3-hydroxyisobutyryl-CoA <-> H(+) + CoA + 3-hydroxy-2-isobutyrate in the intracellular. (S)-3-Hydroxyisobutyryl-CoA hydrolase (EC 3.1.2.4), encoded by Hibch.

Genes: Dld, Ogdhl, Dlst, Ogdh, Acat1, Acat2, Hmgcs2, Hmgcs1, Hmgcl, Oxct2b, Oxct1, Bckdha, Bckdhb, Auh, Mccc1, Mccc2, Echs1, Hadha, Ehhadh, Ivd, Acadm, Bcat1, Bcat2, Acaa2, Hadhb, Acaa1a, Acaa1b, Hadh, Hibadh, Acadsb, Acads, Acad8, Dbt, Il4i1, 4930438A08Rikl, Lao1, Mmut, Mcee, Pccb, Pcca, Aox2, Aox4, Aox3, Aox1, Aldh7a1, Aldh2, Aldh1b1, Aldh9a1, Aldh3a2, Aldh6a1, Abat, Hsd17b10, Hibch

Subsystem: Valine, leucine and isoleucine degradation